Path2Models BMID000000142194: Tropane, piperidine and pyridine alkaloid biosynthesis
Organism: Methylophaga sp. (strain JAM1)
2 reactions and 3 genes.
The model assigns no subsystems; reactions are grouped by the KEGG pathway of their KEGG reaction, so a group may be only a fragment of its pathway. Arrows are two-way because the pipeline did not curate directions.

reaction | equation | compartment | EC | gene rule | PMID
L-Phenylalanine:2-oxoglutarate aminotransferase | 2-oxoglutarate + L-phenylalanine <=> keto-phenylpyruvate + L-glutamate | intracellular | 2.6.1.1, 2.6.1.24, 2.6.1.42, 2.6.1.5, 2.6.1.57, 2.6.1.58, 2.6.1.60, 2.6.1.7, 2.6.1.9 | Q7A_1330 or Q7A_681 or Q7A_1460 | -
L-phenylalanine:pyruvate aminotransferase | pyruvate + L-phenylalanine <=> keto-phenylpyruvate + L-alanine zwitterion | intracellular | 2.6.1.58 | Q7A_1330 or Q7A_1460 or Q7A_681 | -